Mycolic acid biosynthesis - Aminobacter sp. NyZ550
KEGG pathway amio00074
Organism: Aminobacter sp. NyZ550 (Prokaryotes > Bacteria > Alphaproteobacteria > Aminobacter)
Projected from a reference pathway through KEGG orthologs, so not all of it need apply to this organism.
Only part of this genome's gene assignments is listed here.
Class: Metabolism > Lipid metabolism

Reactions:
- Apo-[acyl-carrier protein] => Acyl-carrier protein. CoA + Apo-[acyl-carrier protein] <=> Adenosine 3',5'-bisphosphate + Acyl-carrier protein (R01625, EC 2.7.8.7). Catalysed by holo-[acyl-carrier protein] synthase: acpS (N7E70_023055).
